A KEGG organism pathway
Organism: Psychrobacter sp. PRwf-1 (Prokaryotes > Bacteria > other Gammaproteobacteria > Psychrobacter)
Projected from a reference pathway through KEGG orthologs, so not all of it need apply to this organism.

[Reactions]
* 1-Hydroxymethylnaphthalene => 1-Naphthaldehyde. 1-Hydroxymethylnaphthalene + NAD+ <=> 1-Naphthaldehyde + NADH + H+ (R06917, EC 1.1.1.1). Catalysed by S-(hydroxymethyl)glutathione dehydrogenase / alcohol dehydrogenase: PsycPRwf_1032; alcohol dehydrogenase: PsycPRwf_1071.
* (2-Naphthyl)methanol => 2-Naphthaldehyde. (2-Naphthyl)methanol + NAD+ <=> 2-Naphthaldehyde + NADH + H+ (R06927, EC 1.1.1.1). Catalysed by S-(hydroxymethyl)glutathione dehydrogenase / alcohol dehydrogenase: PsycPRwf_1032; alcohol dehydrogenase: PsycPRwf_1071.

This pathway is Naphthalene degradation - Psychrobacter sp. PRwf-1.
KEGG pathway prw00626
Class: Metabolism > Xenobiotics biodegradation and metabolism
